erythritol biosynthesis I in an organism or community that the file does not name
Subsystem of GCA_000024265.1 (dienerlab/2026_strain_course), a genome-scale metabolic model of an organism or community that the file does not name. It holds 5 reactions and 2 genes.

- NADP + Ethanol <-> H+ + Acetaldehyde + NADPH in the cytosol. Ethanol:NADP+ oxidoreductase (EC 1.1.1.2), encoded by CP001726_1_2906.
- NADP + Glycerol <-> H+ + NADPH + D-Glyceraldehyde in the cytosol. Glycerol:NADP+ oxidoreductase (EC 1.1.1.21), encoded by CP001726_1_1695 or CP001726_1_2906.
- NADPH + Mevaldate -> NADP + Mevalonic acid in the cytosol. (R)-Mevalonate:NADP+ oxidoreductase (EC 1.1.1.2), encoded by CP001726_1_2906.
- NADP + Tryptophol <-> H+ + NADPH + Indoleacetaldehyde in the cytosol. indole-3-ethanol:NADP+ oxidoreductase (EC 1.1.1.2), encoded by CP001726_1_2906.
- NADP + 6-Hydroxyhexanoate <-> H+ + NADPH + 6-Oxohexanoate in the cytosol. 6-Hydroxyhexanoate:NADP+ oxidoreductase (EC 1.1.1.2), encoded by CP001726_1_2906.